One subsystem of 1288121.0 (lanl/friendlyNets), a genome-scale metabolic model of Alistipes senegalensis: 12 reactions and 9 genes.
The model file names no subsystems; reactions are grouped by the subsystem or pathway that their identifiers have in BiGG, VMH, KEGG or MetaCyc, so a group may be only a fragment of its pathway.

1. chorismate:L-glutamine aminotransferase, EC 2.6.1.85
   L-Glutamine + Chorismate ⇌ ADC + L-Glutamate  (cytosol)
   Genes: UEA88532.1

2. 7,8-dihydropteroate:L-glutamate ligase (ADP-forming), EC 6.3.2.12, 6.3.2.17
   ATP + L-Glutamate + Dihydropteroate → ADP + Phosphate + H+ + Dihydrofolate  (cytosol)
   Genes: UEA88738.1 and UEA88738.1

3. Tetrahydrofolate:L-glutamate gamma-ligase (ADP-forming), EC 6.3.2.17
   ATP + L-Glutamate + Tetrahydrofolate → THF-L-glutamate + ADP + Phosphate + H+  (cytosol)
   Genes: UEA88738.1

4. GTP 8,9-hydrolase, EC 3.5.4.16
   H2O + GTP → Formamidopyrimidine nucleoside triphosphate  (cytosol)
   Genes: UEA85897.1

5. formamidopyrimidine nucleoside triphosphate amidohydrolase, EC 3.5.4.16
   Formamidopyrimidine nucleoside triphosphate + H2O ⇌ 2,5-Diaminopyrimidine nucleoside triphosphate + Formate + H+  (cytosol)
   Genes: UEA85897.1

6. 2,5-Diaminopyrimidine nucleoside triphosphate mutase, EC 3.5.4.16
   2,5-Diaminopyrimidine nucleoside triphosphate ⇌ 2,5-Diamino-6-(5'-triphosphoryl-3',4'-trihydroxy-2'-oxopentyl)- amino-4-oxopyrimidine  (cytosol)
   Genes: UEA85897.1

7. 2-Amino-4-hydroxy-6-(erythro-1,2,3-trihydroxypropyl) dihydropteridine triphosphate hydrolase, EC 3.5.4.16
   2,5-Diamino-6-(5'-triphosphoryl-3',4'-trihydroxy-2'-oxopentyl)- amino-4-oxopyrimidine → 7,8-Dihydroneopterin 3'-triphosphate + H2O  (cytosol)
   Genes: UEA88069.1 or UEA85897.1

8. 2-Amino-4-hydroxy-6-(erythro-1,2,3-trihydroxypropyl) dihydropteridine triphosphate phosphohydrolase (alkaline optimum), EC 3.1.3.1
   3 H2O + 7,8-Dihydroneopterin 3'-triphosphate → 3 Phosphate + 3 H+ + Dihydroneopterin  (cytosol)
   Genes: UEA86780.1 or UEA85847.1

9. 2-amino-4-hydroxy-6-(D-erythro-1,2,3-trihydroxypropyl)-7,8-dihydropteridine glycolaldehyde-lyase, EC 4.1.2.25
   Dihydroneopterin ⇌ Glycolaldehyde + 6-hydroxymethyl dihydropterin  (cytosol)
   Genes: UEA88567.1

10. ATP:2-amino-4-hydroxy-6-hydroxymethyl-7,8-dihydropteridine 6'-pyrophosphotransferase, EC 2.7.6.3
   ATP + 6-hydroxymethyl dihydropterin → AMP + H+ + 2-Amino-4-hydroxy-6-hydroxymethyl-7-8-dihydropteridinediphosphate  (cytosol)
   Genes: UEA85767.1

11. 2-amino-4-hydroxy-6-hydroxymethyl-7,8-dihydropteridine-diphosphate:4-aminobenzoate 2-amino-4-hydroxydihydropteridine-6-methenyltransferase, EC 2.5.1.15
   ABEE + 2-Amino-4-hydroxy-6-hydroxymethyl-7-8-dihydropteridinediphosphate → PPi + H+ + Dihydropteroate  (cytosol)
   Genes: UEA88770.1 or UEA85767.1

12. 2-amino-4-hydroxy-6-hydroxymethyl-7,8-dihydropteridine:4-aminobenzoate 2-amino-4-hydroxydihydropteridine-6-methenyltransferase, EC 2.5.1.15
   ABEE + 6-hydroxymethyl dihydropterin ⇌ H2O + Dihydropteroate  (cytosol)
   Genes: UEA88770.1 or UEA85767.1

Subsystem: Folate biosynthesis